Photobacterium profundum SS9 SEED model (ModelSEED/ProjectNotebooks): Reactions with no subsystem (part 2 of 5)
Organism: Photobacterium profundum SS9
701 reactions and 569 genes.

- Dodecanoyl-ACP + 1-dodecanoyl-sn-glycerol 3-phosphate => ACP + 1,2-didodecanoyl-sn-glycerol 3-phosphate in the cytosol. 1-tetradecanoyl-sn-glycerol 3-phosphate O-acyltransferase (n-C12:0) (EC 2.3.1.51), encoded by (peg.1612) or (peg.2697).
- ATP + 1,2-Diacyl-sn-glycerol didodecanoyl <=> ADP + 1,2-didodecanoyl-sn-glycerol 3-phosphate in the cytosol. diacylglycerol kinase (n-C12:0) (EC 2.7.1.107), encoded by peg.260.
- CTP + 1,2-didodecanoyl-sn-glycerol 3-phosphate <=> PPi + CDP-1,2-didodecanoylglycerol in the cytosol. CDP-diacylglycerol synthetase (n-C12:0) (EC 2.7.7.41), encoded by peg.5197.
- L-Serine + CDP-1,2-didodecanoylglycerol => CMP + H+ + phosphatidylserine didodecanoyl in the cytosol. Phosphatidylserine syntase (n-C12:0) (EC 2.7.8.8), encoded by GAP FILLING.
- 2 H+ + phosphatidylserine didodecanoyl <=> CO2 + phosphatidylethanolamine didodecanoyl in the cytosol. Phosphatidylserine decarboxylase (n-C12:0) (EC 4.1.1.65), encoded by peg.5566.
- H2O + phosphatidylethanolamine ditetradecanoyl <=> H+ + Myristic acid + 1-Acyl-sn-glycero-3-phosphoethanolamine tetradecanoyl in the cytosol. Phospholipase A2 (phosphatidylethanolamine, n-C14:0) (periplasm) (EC 3.1.1.4), encoded by peg.3553.
- H2O + 1,2-ditetradecanoyl-sn-glycerol 3-phosphate <=> H+ + Myristic acid + 2-tetradecanoyl-sn-glycerol 3-phosphate in the cytosol. Phospholipase A1 (phosphatidate, n-C14:0) (periplasm) (EC 3.1.1.32), encoded by peg.3553.
- H2O + phosphatidylethanolamine ditetradecanoyl <=> H+ + Myristic acid + 2-Acyl-sn-glycero-3-phosphoethanolamine tetradecanoyl in the cytosol. Phospholipase A1 (phosphatidylethanolamine, n-C14:0) (periplasm) (EC 3.1.1.32), encoded by peg.3553.
- H2O + 1-tetradecanoyl-sn-glycerol 3-phosphate <=> H+ + Glycerol-3-phosphate + Myristic acid in the cytosol. Lysophospholipase L1 (2-acylglycerophosphotidate, n-C14:0) (periplasm) (EC 3.1.1.5), encoded by (peg.2055) or (peg.2355).
- Glycerol-3-phosphate + Dodecanoyl-ACP => ACP + 1-dodecanoyl-sn-glycerol 3-phosphate in the cytosol. glycerol-3-phosphate acyltransferase (C12:0) (EC 2.3.1.15), encoded by (peg.2386) or (peg.2661 and peg.3430).
- Glycerol-3-phosphate + CDP-1,2-dihexadec-9-enoylglycerol <=> CMP + Phosphatidylglycerophosphate dihexadec-9-enoyl in the cytosol. Phosphatidylglycerol synthase (n-C16:1) (EC 2.7.8.5), encoded by peg.4492.
- H2O + Phosphatidylglycerophosphate dihexadec-9-enoyl => Phosphate + H+ + Phosphatidylglycerol dihexadec-9-enoyl in the cytosol. phosphatidylglycerol phosphate phosphatase (n-C16:1) (EC 3.1.3.27), encoded by peg.3029.
- H2O + Phosphatidylglycerol dihexadec-9-enoyl <=> H+ + hexadecenoate + 2-Acyl-sn-glycero-3-phosphoglycerol hexadec-9-enoyl in the cytosol. Phospholipase A1 (phosphatidylglycerol, n-C16:1) (periplasm) (EC 3.1.1.32), encoded by peg.3553.
- H2O + phosphatidylethanolamine dihexadec-9enoyl <=> H+ + hexadecenoate + 2-Acyl-sn-glycero-3-phosphoethanolamine hexadec-9-enoyl in the cytosol. Phospholipase A1 (phosphatidylethanolamine, n-C16:1) (periplasm) (EC 3.1.1.32), encoded by peg.3553.
- H2O + 1,2-dihexadec-9-enoyl-sn-glycerol 3-phosphate <=> H+ + hexadecenoate + 2-hexadec-9-enoyl-sn-glycerol 3-phosphate in the cytosol. Phospholipase A1 (phosphatidate, n-C16:1) (periplasm) (EC 3.1.1.32), encoded by peg.3553.
- H2O + 2-hexadec-9-enoyl-sn-glycerol 3-phosphate <=> H+ + Glycerol-3-phosphate + hexadecenoate in the cytosol. Lysophospholipase L2 (2-acylglycerophosphotidate, n-C16:1) (EC 3.1.1.5), encoded by (peg.2055) or (peg.2355).
- H2O + 2-tetradec-7-enoyl-sn-glycerol 3-phosphate <=> H+ + Glycerol-3-phosphate + tetradecenoate in the cytosol. Lysophospholipase L2 (2-acylglycerophosphotidate, n-C14:1) (EC 3.1.1.5), encoded by (peg.2055) or (peg.2355).
- Glycerol-3-phosphate + Octadecanoyl-ACP => ACP + 1-octadecanoyl-sn-glycerol 3-phosphate in the cytosol. glycerol-3-phosphate acyltransferase (C18:0) (EC 2.3.1.15), encoded by (peg.2386) or (peg.2661 and peg.3430).
- Octadecanoyl-ACP + 1-octadecanoyl-sn-glycerol 3-phosphate => ACP + 1,2-dioctadecanoyl-sn-glycerol 3-phosphate in the cytosol. 1-octadecanoyl-sn-glycerol 3-phosphate O-acyltransferase (n-C18:0) (EC 2.3.1.51), encoded by (peg.1612) or (peg.2697).
- CTP + 1,2-dioctadecanoyl-sn-glycerol 3-phosphate <=> PPi + CDP-1,2-dioctadecanoylglycerol in the cytosol. CDP-diacylglycerol synthetase (n-C18:0) (EC 2.7.7.41), encoded by peg.5197.
- H2O + 1,2-dioctadecanoyl-sn-glycerol 3-phosphate <=> H+ + ocdca_C18H35O2 + 2-octadecanoyl-sn-glycerol 3-phosphate in the cytosol. Phospholipase A1 (phosphatidate, n-C18:0) (periplasm) (EC 3.1.1.32), encoded by peg.3553.
- H2O + phosphatidylethanolamine dioctadecanoyl <=> H+ + ocdca_C18H35O2 + 2-Acyl-sn-glycero-3-phosphoethanolamine (n-C18:0) in the cytosol. Phospholipase A1 (phosphatidylethanolamine, n-C18:0) (periplasm) (EC 3.1.1.32), encoded by peg.3553.
- H2O + Phosphatidylglycerol dioctadecanoyl <=> H+ + ocdca_C18H35O2 + 1-Acyl-sn-glycero-3-phosphoglycerol octadecanoyl in the cytosol. Phospholipase A2 (phosphatidylglycerol, n-C18:0) (periplasm) (EC 3.1.1.4), encoded by peg.3553.
- H2O + phosphatidylethanolamine dioctadecanoyl <=> 3 H+ + ocdca_C18H35O2 + L-2-Lysophosphatidylethanolamine in the cytosol. Phospholipase A2 (phosphatidylethanolamine, n-C18:0) (periplasm) (EC 3.1.1.4), encoded by peg.3553.
- H2O + Phosphatidylglycerol dioctadecanoyl <=> H+ + ocdca_C18H35O2 + 2-Acyl-sn-glycero-3-phosphoglycerol octadecanoyl in the cytosol. Phospholipase A1 (phosphatidylglycerol, n-C18:0) (periplasm) (EC 3.1.1.32), encoded by peg.3553.
- H2O + 2-Acyl-sn-glycero-3-phosphoglycerol octadecanoyl <=> H+ + ocdca + Glycerophosphoglycerol in the cytosol. Lysophospholipase L2 (2-acylglycerophosphoglycerol, n-C18:0) (EC 3.1.1.5), encoded by (peg.2055) or (peg.2355).
- H2O + phosphatidylethanolamine dioctadecanoyl <=> H+ + ocdca + 2-Acyl-sn-glycero-3-phosphoethanolamine (n-C18:0) in the cytosol. Phospholipase A1 (phosphatidylethanolamine, n-C18:0) (periplasm) (EC 3.1.1.32), encoded by peg.3553.
- H2O + phosphatidylethanolamine dioctadecanoyl <=> 3 H+ + ocdca + L-2-Lysophosphatidylethanolamine in the cytosol. Phospholipase A2 (phosphatidylethanolamine, n-C18:0) (periplasm) (EC 3.1.1.4), encoded by peg.3553.
- H2O + phosphatidylethanolamine dioctadec-11-enoyl <=> H+ + L-2-Lysophosphatidylethanolamine + octadecenoate in the cytosol. Phospholipase A2 (phosphatidylethanolamine, n-C18:1) (periplasm) (EC 3.1.1.4), encoded by peg.3553.
- H2O + H+ + L-2-Lysophosphatidylethanolamine => Glycerophosphoethanolamine + ocdca in the cytosol. Lysophospholipase L1 (2-acylglycerophosphoethanolamine, n-C18:0) (periplasm) (EC 3.1.1.5), encoded by (peg.2055) or (peg.2355).
- H2O + H+ + L-2-Lysophosphatidylethanolamine => Glycerophosphoethanolamine + ocdca_C18H35O2 in the cytosol. Lysophospholipase L1 (2-acylglycerophosphoethanolamine, n-C18:0) (periplasm) (EC 3.1.1.5), encoded by (peg.2055) or (peg.2355).
- H2O + 1,2-dioctadec-11-enoyl-sn-glycerol 3-phosphate <=> H+ + octadecenoate + 1-octadec-11-enoyl-sn-glycerol 3-phosphate in the cytosol. Phospholipase A2 (phosphatidate, n-C18:1) (periplasm) (EC 3.1.1.4), encoded by peg.3553.
- H2O + Phosphatidylglycerol dioctadec-11-enoyl <=> H+ + octadecenoate + 1-Acyl-sn-glycero-3-phosphoglycerol octadec-11-enoyl in the cytosol. Phospholipase A2 (phosphatidylglycerol, n-C18:1) (periplasm) (EC 3.1.1.4), encoded by peg.3553.
- ATP + CoA + H+ + octadecenoate => PPi + AMP + Octadecenoyl-CoA in the cytosol. fatty-acid--CoA ligase (octadecenoate) (EC 6.2.1.3), encoded by (peg.15) or (peg.2651) or (peg.3313) or (peg.3538) or (peg.3716) or (peg.548).
- H2O + Phosphatidylglycerol dioctadec-11-enoyl <=> H+ + octadecenoate + 2-Acyl-sn-glycero-3-phosphoglycerol octadec-11-enoyl in the cytosol. Phospholipase A1 (phosphatidylglycerol, n-C18:1) (periplasm) (EC 3.1.1.32), encoded by peg.3553.
- H2O + 1-octadec-11-enoyl-sn-glycerol 3-phosphate <=> H+ + Glycerol-3-phosphate + octadecenoate in the cytosol. Lysophospholipase L1 (2-acylglycerophosphotidate, n-C18:1) (periplasm) (EC 3.1.1.5), encoded by (peg.2055) or (peg.2355).
- H+ [extracellular] + Glycerol-3-phosphate [extracellular] <=> H+ [cytosol] + Glycerol-3-phosphate [cytosol]. glycerol-3-phosphate transport in via proton symport, encoded by peg.2380.
- Glycerol-3-phosphate + 2-Demethylmenaquinone 8 => Glycerone-phosphate + 2-Demethylmenaquinol 8 in the cytosol. glycerol-3-phosphate dehydrogenase (demethylmenaquinone-8) (EC 1.1.99.5), encoded by (peg.2382) or (peg.3624 and peg.3625 and peg.3626).
- Fumarate + 2-Demethylmenaquinol 8 <=> Succinate + 2-Demethylmenaquinone 8 in the cytosol. fumarate reductase (EC 1.3.99.1), encoded by (peg.3281 and peg.3282 and peg.3283) or (peg.3281 and peg.3282 and peg.3283 and peg.5571 and peg.5572 and peg.5573 and peg.5574) or (peg.3284) or (peg.5571 and peg.5572 and peg.5573 and peg.5574).
- Fumarate + Menaquinol 8 <=> Succinate + Menaquinone 8 in the cytosol. fumarate reductase (EC 1.3.99.1), encoded by (peg.3281 and peg.3282 and peg.3283) or (peg.3281 and peg.3282 and peg.3283 and peg.5571 and peg.5572 and peg.5573 and peg.5574) or (peg.3284) or (peg.5571 and peg.5572 and peg.5573 and peg.5574).
- Succinate [extracellular] + H+ [extracellular] <=> Succinate [cytosol] + H+ [cytosol]. succinate transporter in/out via proton symport (EC 2.A.56.-.-), encoded by (peg.1627) or (peg.1851) or (peg.1997 and peg.1998) or (peg.2011).
- H2O + NADP + 4-Oxobutanoate <=> NADPH + Succinate + 2 H+ in the cytosol. Succinate-semialdehyde:NADP+ oxidoreductase (EC 1.2.1.16), encoded by peg.693.
- Succinate + Ubiquinone-8 <=> Fumarate + Ubiquinol-8 in the cytosol. succinate dehydrogenase (irreversible) (EC 1.3.99.1), encoded by (peg.3281 and peg.3282 and peg.3283) or (peg.3281 and peg.3282 and peg.3283 and peg.5571 and peg.5572 and peg.5573 and peg.5574) or (peg.3284) or (peg.5571 and peg.5572 and peg.5573 and peg.5574).
- H+ [extracellular] + Fumarate [extracellular] <=> H+ [cytosol] + Fumarate [cytosol]. fumarate transport in/out via proton symport (EC 2.A.56.-.-), encoded by (peg.1627) or (peg.1851) or (peg.1997 and peg.1998) or (peg.2011).
- 3 Fumarate + ProtoporphyrinogenIX <=> 3 Succinate + Protoporphyrin in the cytosol. protoporphyrinogen oxidase (anaerobic) (EC 1.3.3.4), encoded by peg.2298.
- H+ [extracellular] + (CH3)3NO [extracellular] + Menaquinol 8 [cytosol] <=> H2O [extracellular] + (CH3)3N [extracellular] + Menaquinone 8 [cytosol]. Trimethylamine N-oxide reductase (menaquinol 8), encoded by (peg.3719) or (peg.3750) or (peg.3751) or (peg.4627).
- H+ [extracellular] + (CH3)3NO [extracellular] + 2-Demethylmenaquinol 8 [cytosol] <=> H2O [extracellular] + (CH3)3N [extracellular] + 2-Demethylmenaquinone 8 [cytosol]. Trimethylamine N-oxide reductase (demethylmenaquinol 8), encoded by (peg.3719) or (peg.3750) or (peg.3751) or (peg.4627).
- NADH + H+ + 2-Demethylmenaquinone 8 => NAD + 2-Demethylmenaquinol 8 in the cytosol. NADH dehydrogenase (demethylmenaquinone-8 & 0 protons) (EC 1.6.5.3), encoded by (peg.1682) or (peg.4665).
- S-Adenosyl-L-methionine + 2-Demethylmenaquinone 8 => S-Adenosyl-homocysteine + H+ + Menaquinone 8 in the cytosol. S-adenosylmethione:2-demethylmenaquinone methyltransferase, encoded by peg.2334.
- S-Adenosyl-homocysteine + H+ + 5-Methyltetrahydropteroyltri-L-glutamate <=> S-Adenosyl-L-methionine + Tetrahydropteroyltri-L-glutamate in the cytosol. Methyltransferase (EC 2.1.1.-), encoded by peg.3632.
- S-Adenosyl-L-methionine + S + Dethiobiotin => L-Methionine + H+ + BIOT + 5'-Deoxyadenosine in the cytosol. Biotin synthase (EC 2.8.1.6), encoded by peg.4590.
- H2O + H+ + met-L-ala-L <=> L-Alanine + L-Methionine in the cytosol. aminopeptidase, encoded by (peg.2715) or (peg.2981 and peg.2982) or (peg.3060) or (peg.3791) or (peg.4029) or (peg.5203).
- H2O + ala-L-Thr-L <=> L-Alanine + L-Threonine in the cytosol. aminopeptidase (EC 3.4.11.2), encoded by (peg.2715) or (peg.2981 and peg.2982) or (peg.3060) or (peg.3791) or (peg.4029) or (peg.5203).
- 0.4928 L-Glutamate + 0.7723 Glycine + 0.5051 L-Alanine + 0.6114 L-Lysine + 0.2801 L-Aspartate + 0.3653 L-Arginine + 0.4928 L-Glutamine + 0.4091 L-Serine + 0.2145 L-Methionine + 0.1028 L-Tryptophan + 0.3329 L-Phenylalanine + 0.2097 L-Tyrosine + 0.1073 L-Cysteine + 0.6555 L-Leucine + 0.1546 L-Histidine + 0.3041 L-Proline + 0.2801 L-Asparagine + 0.5807 L-Valine + 0.3526 L-Threonine + 0.5107 L-Isoleucine <=> Protein in the cytosol. Protein synthesis (B. subtilis), encoded by (peg.1319 and peg.2231 and peg.2284 and peg.2285 and peg.2426 and peg.2427 and peg.2481 and peg.2511 and peg.2542 and peg.2543 and peg.2548 and peg.2549 and peg.2550 and peg.2551 and peg.2552 and peg.2553 and peg.2554 and peg.2555 and peg.2556 and peg.2557 and peg.2558 and peg.2559 and peg.2560 and peg.2561 and peg.2562 and peg.2563 and peg.2564 and peg.2565 and peg.2566 and peg.2567 and peg.2568 and peg.2570 and peg.2571 and peg.2572 and peg.2573 and peg.2575 and peg.2620 and peg.2621 and peg.2659 and peg.2714 and peg.2758 and peg.2799 and peg.2816 and peg.2820 and peg.2842 and peg.2988 and peg.3107 and peg.3302 and peg.3350 and peg.3404 and peg.3407 and peg.3429 and peg.3973 and peg.4420 and peg.4421 and peg.4422 and peg.4423 and peg.4425 and peg.4426 and peg.4427 and peg.4428 and peg.4596 and peg.5127 and peg.5185 and peg.5273 and peg.5276 and peg.5291 and peg.5451 and peg.5452 and peg.5627 and peg.5628 and peg.5629 and peg.5756) or (peg.1319 and peg.2231 and peg.2284 and peg.2285 and peg.2426 and peg.2427 and peg.2481 and peg.2511 and peg.2542 and peg.2543 and peg.2548 and peg.2549 and peg.2550 and peg.2551 and peg.2552 and peg.2553 and peg.2554 and peg.2555 and peg.2556 and peg.2557 and peg.2558 and peg.2559 and peg.2560 and peg.2561 and peg.2562 and peg.2563 and peg.2564 and peg.2565 and peg.2566 and peg.2567 and peg.2568 and peg.2570 and peg.2571 and peg.2572 and peg.2573 and peg.2575 and peg.2620 and peg.2621 and peg.2659 and peg.2714 and peg.2758 and peg.2799 and peg.2816 and peg.2820 and peg.2842 and peg.2988 and peg.3107 and peg.3302 and peg.3350 and peg.3404 and peg.3407 and peg.3429 and peg.4420 and peg.4421 and peg.4422 and peg.4423 and peg.4425 and peg.4426 and peg.4427 and peg.4428 and peg.4596 and peg.5127 and peg.5185 and peg.5202 and peg.5273 and peg.5276 and peg.5291 and peg.5451 and peg.5452 and peg.5627 and peg.5628 and peg.5629 and peg.5756) or (peg.1319 and peg.2231 and peg.2284 and peg.2285 and peg.2426 and peg.2427 and peg.2481 and peg.2511 and peg.2542 and peg.2543 and peg.2548 and peg.2549 and peg.2550 and peg.2551 and peg.2552 and peg.2553 and peg.2554 and peg.2555 and peg.2556 and peg.2557 and peg.2558 and peg.2559 and peg.2560 and peg.2561 and peg.2562 and peg.2563 and peg.2564 and peg.2565 and peg.2566 and peg.2567 and peg.2568 and peg.2570 and peg.2571 and peg.2572 and peg.2573 and peg.2575 and peg.2620 and peg.2621 and peg.2659 and peg.2714 and peg.2758 and peg.2799 and peg.2816 and peg.2820 and peg.2842 and peg.2988 and peg.3107 and peg.3302 and peg.3350 and peg.3404 and peg.3407 and peg.3429 and peg.4420 and peg.4421 and peg.4422 and peg.4423 and peg.4425 and peg.4426 and peg.4427 and peg.4428 and peg.4596 and peg.5127 and peg.5185 and peg.5273 and peg.5276 and peg.5291 and peg.5451 and peg.5452 and peg.5540 and peg.5542 and peg.5543 and peg.5545 and peg.5627 and peg.5628 and peg.5629 and peg.5756) or (peg.1319 and peg.2231 and peg.2284 and peg.2285 and peg.2426 and peg.2427 and peg.2481 and peg.2511 and peg.2542 and peg.2543 and peg.2548 and peg.2549 and peg.2550 and peg.2551 and peg.2552 and peg.2553 and peg.2554 and peg.2555 and peg.2556 and peg.2557 and peg.2558 and peg.2559 and peg.2560 and peg.2561 and peg.2562 and peg.2563 and peg.2564 and peg.2565 and peg.2566 and peg.2567 and peg.2568 and peg.2575 and peg.2620 and peg.2621 and peg.2659 and peg.2714 and peg.2758 and peg.2799 and peg.2816 and peg.2820 and peg.2842 and peg.2988 and peg.3107 and peg.3302 and peg.3350 and peg.3404 and peg.3407 and peg.3429 and peg.3973 and peg.4420 and peg.4421 and peg.4422 and peg.4423 and peg.4425 and peg.4426 and peg.4427 and peg.4428 and peg.4596 and peg.5127 and peg.5176 and peg.5178 and peg.5185 and peg.5273 and peg.5276 and peg.5291 and peg.5451 and peg.5452 and peg.5627 and peg.5628 and peg.5629 and peg.5756) or (peg.1319 and peg.2231 and peg.2284 and peg.2285 and peg.2426 and peg.2427 and peg.2481 and peg.2511 and peg.2542 and peg.2543 and peg.2548 and peg.2549 and peg.2550 and peg.2551 and peg.2552 and peg.2553 and peg.2554 and peg.2555 and peg.2556 and peg.2557 and peg.2558 and peg.2559 and peg.2560 and peg.2561 and peg.2562 and peg.2563 and peg.2564 and peg.2565 and peg.2566 and peg.2567 and peg.2568 and peg.2575 and peg.2620 and peg.2621 and peg.2659 and peg.2714 and peg.2758 and peg.2799 and peg.2816 and peg.2820 and peg.2842 and peg.2988 and peg.3107 and peg.3302 and peg.3350 and peg.3404 and peg.3407 and peg.3429 and peg.4420 and peg.4421 and peg.4422 and peg.4423 and peg.4425 and peg.4426 and peg.4427 and peg.4428 and peg.4596 and peg.5127 and peg.5176 and peg.5178 and peg.5185 and peg.5202 and peg.5273 and peg.5276 and peg.5291 and peg.5451 and peg.5452 and peg.5627 and peg.5628 and peg.5629 and peg.5756) or (peg.1319 and peg.2231 and peg.2284 and peg.2285 and peg.2426 and peg.2427 and peg.2481 and peg.2511 and peg.2542 and peg.2543 and peg.2548 and peg.2549 and peg.2550 and peg.2551 and peg.2552 and peg.2553 and peg.2554 and peg.2555 and peg.2556 and peg.2557 and peg.2558 and peg.2559 and peg.2560 and peg.2561 and peg.2562 and peg.2563 and peg.2564 and peg.2565 and peg.2566 and peg.2567 and peg.2568 and peg.2575 and peg.2620 and peg.2621 and peg.2659 and peg.2714 and peg.2758 and peg.2799 and peg.2816 and peg.2820 and peg.2842 and peg.2988 and peg.3107 and peg.3302 and peg.3350 and peg.3404 and peg.3407 and peg.3429 and peg.4420 and peg.4421 and peg.4422 and peg.4423 and peg.4425 and peg.4426 and peg.4427 and peg.4428 and peg.4596 and peg.5127 and peg.5176 and peg.5178 and peg.5185 and peg.5273 and peg.5276 and peg.5291 and peg.5451 and peg.5452 and peg.5540 and peg.5542 and peg.5543 and peg.5545 and peg.5627 and peg.5628 and peg.5629 and peg.5756) or (peg.1319 and peg.2231 and peg.2284 and peg.2285 and peg.2426 and peg.2427 and peg.2481 and peg.2542 and peg.2543 and peg.2548 and peg.2549 and peg.2550 and peg.2551 and peg.2552 and peg.2553 and peg.2554 and peg.2555 and peg.2556 and peg.2557 and peg.2558 and peg.2559 and peg.2560 and peg.2561 and peg.2562 and peg.2563 and peg.2564 and peg.2565 and peg.2566 and peg.2567 and peg.2568 and peg.2570 and peg.2571 and peg.2572 and peg.2573 and peg.2575 and peg.2620 and peg.2621 and peg.2659 and peg.2714 and peg.2758 and peg.2799 and peg.2816 and peg.2820 and peg.2842 and peg.2988 and peg.3107 and peg.3302 and peg.3350 and peg.3404 and peg.3407 and peg.3429 and peg.3973 and peg.420 and peg.4420 and peg.4421 and peg.4422 and peg.4423 and peg.4425 and peg.4426 and peg.4427 and peg.4428 and peg.4596 and peg.5127 and peg.5185 and peg.5273 and peg.5276 and peg.5291 and peg.5451 and peg.5452 and peg.5627 and peg.5628 and peg.5629 and peg.5756) or (peg.1319 and peg.2231 and peg.2284 and peg.2285 and peg.2426 and peg.2427 and peg.2481 and peg.2542 and peg.2543 and peg.2548 and peg.2549 and peg.2550 and peg.2551 and peg.2552 and peg.2553 and peg.2554 and peg.2555 and peg.2556 and peg.2557 and peg.2558 and peg.2559 and peg.2560 and peg.2561 and peg.2562 and peg.2563 and peg.2564 and peg.2565 and peg.2566 and peg.2567 and peg.2568 and peg.2570 and peg.2571 and peg.2572 and peg.2573 and peg.2575 and peg.2620 and peg.2621 and peg.2659 and peg.2714 and peg.2758 and peg.2799 and peg.2816 and peg.2820 and peg.2842 and peg.2988 and peg.3107 and peg.3302 and peg.3350 and peg.3404 and peg.3407 and peg.3429 and peg.420 and peg.4420 and peg.4421 and peg.4422 and peg.4423 and peg.4425 and peg.4426 and peg.4427 and peg.4428 and peg.4596 and peg.5127 and peg.5185 and peg.5202 and peg.5273 and peg.5276 and peg.5291 and peg.5451 and peg.5452 and peg.5627 and peg.5628 and peg.5629 and peg.5756) or (peg.1319 and peg.2231 and peg.2284 and peg.2285 and peg.2426 and peg.2427 and peg.2481 and peg.2542 and peg.2543 and peg.2548 and peg.2549 and peg.2550 and peg.2551 and peg.2552 and peg.2553 and peg.2554 and peg.2555 and peg.2556 and peg.2557 and peg.2558 and peg.2559 and peg.2560 and peg.2561 and peg.2562 and peg.2563 and peg.2564 and peg.2565 and peg.2566 and peg.2567 and peg.2568 and peg.2570 and peg.2571 and peg.2572 and peg.2573 and peg.2575 and peg.2620 and peg.2621 and peg.2659 and peg.2714 and peg.2758 and peg.2799 and peg.2816 and peg.2820 and peg.2842 and peg.2988 and peg.3107 and peg.3302 and peg.3350 and peg.3404 and peg.3407 and peg.3429 and peg.420 and peg.4420 and peg.4421 and peg.4422 and peg.4423 and peg.4425 and peg.4426 and peg.4427 and peg.4428 and peg.4596 and peg.5127 and peg.5185 and peg.5273 and peg.5276 and peg.5291 and peg.5451 and peg.5452 and peg.5540 and peg.5542 and peg.5543 and peg.5545 and peg.5627 and peg.5628 and peg.5629 and peg.5756) or (peg.1319 and peg.2231 and peg.2284 and peg.2285 and peg.2426 and peg.2427 and peg.2481 and peg.2542 and peg.2543 and peg.2548 and peg.2549 and peg.2550 and peg.2551 and peg.2552 and peg.2553 and peg.2554 and peg.2555 and peg.2556 and peg.2557 and peg.2558 and peg.2559 and peg.2560 and peg.2561 and peg.2562 and peg.2563 and peg.2564 and peg.2565 and peg.2566 and peg.2567 and peg.2568 and peg.2575 and peg.2620 and peg.2621 and peg.2659 and peg.2714 and peg.2758 and peg.2799 and peg.2816 and peg.2820 and peg.2842 and peg.2988 and peg.3107 and peg.3302 and peg.3350 and peg.3404 and peg.3407 and peg.3429 and peg.3973 and peg.420 and peg.4420 and peg.4421 and peg.4422 and peg.4423 and peg.4425 and peg.4426 and peg.4427 and peg.4428 and peg.4596 and peg.5127 and peg.5176 and peg.5178 and peg.5185 and peg.5273 and peg.5276 and peg.5291 and peg.5451 and peg.5452 and peg.5627 and peg.5628 and peg.5629 and peg.5756) or (peg.1319 and peg.2231 and peg.2284 and peg.2285 and peg.2426 and peg.2427 and peg.2481 and peg.2542 and peg.2543 and peg.2548 and peg.2549 and peg.2550 and peg.2551 and peg.2552 and peg.2553 and peg.2554 and peg.2555 and peg.2556 and peg.2557 and peg.2558 and peg.2559 and peg.2560 and peg.2561 and peg.2562 and peg.2563 and peg.2564 and peg.2565 and peg.2566 and peg.2567 and peg.2568 and peg.2575 and peg.2620 and peg.2621 and peg.2659 and peg.2714 and peg.2758 and peg.2799 and peg.2816 and peg.2820 and peg.2842 and peg.2988 and peg.3107 and peg.3302 and peg.3350 and peg.3404 and peg.3407 and peg.3429 and peg.420 and peg.4420 and peg.4421 and peg.4422 and peg.4423 and peg.4425 and peg.4426 and peg.4427 and peg.4428 and peg.4596 and peg.5127 and peg.5176 and peg.5178 and peg.5185 and peg.5202 and peg.5273 and peg.5276 and peg.5291 and peg.5451 and peg.5452 and peg.5627 and peg.5628 and peg.5629 and peg.5756) or (peg.1319 and peg.2231 and peg.2284 and peg.2285 and peg.2426 and peg.2427 and peg.2481 and peg.2542 and peg.2543 and peg.2548 and peg.2549 and peg.2550 and peg.2551 and peg.2552 and peg.2553 and peg.2554 and peg.2555 and peg.2556 and peg.2557 and peg.2558 and peg.2559 and peg.2560 and peg.2561 and peg.2562 and peg.2563 and peg.2564 and peg.2565 and peg.2566 and peg.2567 and peg.2568 and peg.2575 and peg.2620 and peg.2621 and peg.2659 and peg.2714 and peg.2758 and peg.2799 and peg.2816 and peg.2820 and peg.2842 and peg.2988 and peg.3107 and peg.3302 and peg.3350 and peg.3404 and peg.3407 and peg.3429 and peg.420 and peg.4420 and peg.4421 and peg.4422 and peg.4423 and peg.4425 and peg.4426 and peg.4427 and peg.4428 and peg.4596 and peg.5127 and peg.5176 and peg.5178 and peg.5185 and peg.5273 and peg.5276 and peg.5291 and peg.5451 and peg.5452 and peg.5540 and peg.5542 and peg.5543 and peg.5545 and peg.5627 and peg.5628 and peg.5629 and peg.5756) or (peg.2231 and peg.2284 and peg.2285 and peg.2426 and peg.2427 and peg.2481 and peg.2511 and peg.2542 and peg.2543 and peg.2548 and peg.2549 and peg.2550 and peg.2551 and peg.2552 and peg.2553 and peg.2554 and peg.2555 and peg.2556 and peg.2557 and peg.2558 and peg.2559 and peg.2560 and peg.2561 and peg.2562 and peg.2563 and peg.2564 and peg.2565 and peg.2566 and peg.2567 and peg.2568 and peg.2570 and peg.2571 and peg.2572 and peg.2573 and peg.2575 and peg.2620 and peg.2621 and peg.2659 and peg.2714 and peg.2758 and peg.2799 and peg.2816 and peg.2820 and peg.2842 and peg.2988 and peg.3107 and peg.3302 and peg.3337 and peg.3350 and peg.3404 and peg.3407 and peg.3429 and peg.3973 and peg.4420 and peg.4421 and peg.4422 and peg.4423 and peg.4425 and peg.4426 and peg.4427 and peg.4428 and peg.4596 and peg.5127 and peg.5185 and peg.5273 and peg.5276 and peg.5291 and peg.5451 and peg.5452 and peg.5627 and peg.5628 and peg.5629 and peg.5756) or (peg.2231 and peg.2284 and peg.2285 and peg.2426 and peg.2427 and peg.2481 and peg.2511 and peg.2542 and peg.2543 and peg.2548 and peg.2549 and peg.2550 and peg.2551 and peg.2552 and peg.2553 and peg.2554 and peg.2555 and peg.2556 and peg.2557 and peg.2558 and peg.2559 and peg.2560 and peg.2561 and peg.2562 and peg.2563 and peg.2564 and peg.2565 and peg.2566 and peg.2567 and peg.2568 and peg.2570 and peg.2571 and peg.2572 and peg.2573 and peg.2575 and peg.2620 and peg.2621 and peg.2659 and peg.2714 and peg.2758 and peg.2799 and peg.2816 and peg.2820 and peg.2842 and peg.2988 and peg.3107 and peg.3302 and peg.3337 and peg.3350 and peg.3404 and peg.3407 and peg.3429 and peg.4420 and peg.4421 and peg.4422 and peg.4423 and peg.4425 and peg.4426 and peg.4427 and peg.4428 and peg.4596 and peg.5127 and peg.5185 and peg.5202 and peg.5273 and peg.5276 and peg.5291 and peg.5451 and peg.5452 and peg.5627 and peg.5628 and peg.5629 and peg.5756) or (peg.2231 and peg.2284 and peg.2285 and peg.2426 and peg.2427 and peg.2481 and peg.2511 and peg.2542 and peg.2543 and peg.2548 and peg.2549 and peg.2550 and peg.2551 and peg.2552 and peg.2553 and peg.2554 and peg.2555 and peg.2556 and peg.2557 and peg.2558 and peg.2559 and peg.2560 and peg.2561 and peg.2562 and peg.2563 and peg.2564 and peg.2565 and peg.2566 and peg.2567 and peg.2568 and peg.2570 and peg.2571 and peg.2572 and peg.2573 and peg.2575 and peg.2620 and peg.2621 and peg.2659 and peg.2714 and peg.2758 and peg.2799 and peg.2816 and peg.2820 and peg.2842 and peg.2988 and peg.3107 and peg.3302 and peg.3337 and peg.3350 and peg.3404 and peg.3407 and peg.3429 and peg.4420 and peg.4421 and peg.4422 and peg.4423 and peg.4425 and peg.4426 and peg.4427 and peg.4428 and peg.4596 and peg.5127 and peg.5185 and peg.5273 and peg.5276 and peg.5291 and peg.5451 and peg.5452 and peg.5540 and peg.5542 and peg.5543 and peg.5545 and peg.5627 and peg.5628 and peg.5629 and peg.5756) or (peg.2231 and peg.2284 and peg.2285 and peg.2426 and peg.2427 and peg.2481 and peg.2511 and peg.2542 and peg.2543 and peg.2548 and peg.2549 and peg.2550 and peg.2551 and peg.2552 and peg.2553 and peg.2554 and peg.2555 and peg.2556 and peg.2557 and peg.2558 and peg.2559 and peg.2560 and peg.2561 and peg.2562 and peg.2563 and peg.2564 and peg.2565 and peg.2566 and peg.2567 and peg.2568 and peg.2575 and peg.2620 and peg.2621 and peg.2659 and peg.2714 and peg.2758 and peg.2799 and peg.2816 and peg.2820 and peg.2842 and peg.2988 and peg.3107 and peg.3302 and peg.3337 and peg.3350 and peg.3404 and peg.3407 and peg.3429 and peg.3973 and peg.4420 and peg.4421 and peg.4422 and peg.4423 and peg.4425 and peg.4426 and peg.4427 and peg.4428 and peg.4596 and peg.5127 and peg.5176 and peg.5178 and peg.5185 and peg.5273 and peg.5276 and peg.5291 and peg.5451 and peg.5452 and peg.5627 and peg.5628 and peg.5629 and peg.5756) or (peg.2231 and peg.2284 and peg.2285 and peg.2426 and peg.2427 and peg.2481 and peg.2511 and peg.2542 and peg.2543 and peg.2548 and peg.2549 and peg.2550 and peg.2551 and peg.2552 and peg.2553 and peg.2554 and peg.2555 and peg.2556 and peg.2557 and peg.2558 and peg.2559 and peg.2560 and peg.2561 and peg.2562 and peg.2563 and peg.2564 and peg.2565 and peg.2566 and peg.2567 and peg.2568 and peg.2575 and peg.2620 and peg.2621 and peg.2659 and peg.2714 and peg.2758 and peg.2799 and peg.2816 and peg.2820 and peg.2842 and peg.2988 and peg.3107 and peg.3302 and peg.3337 and peg.3350 and peg.3404 and peg.3407 and peg.3429 and peg.4420 and peg.4421 and peg.4422 and peg.4423 and peg.4425 and peg.4426 and peg.4427 and peg.4428 and peg.4596 and peg.5127 and peg.5176 and peg.5178 and peg.5185 and peg.5202 and peg.5273 and peg.5276 and peg.5291 and peg.5451 and peg.5452 and peg.5627 and peg.5628 and peg.5629 and peg.5756) or (peg.2231 and peg.2284 and peg.2285 and peg.2426 and peg.2427 and peg.2481 and peg.2511 and peg.2542 and peg.2543 and peg.2548 and peg.2549 and peg.2550 and peg.2551 and peg.2552 and peg.2553 and peg.2554 and peg.2555 and peg.2556 and peg.2557 and peg.2558 and peg.2559 and peg.2560 and peg.2561 and peg.2562 and peg.2563 and peg.2564 and peg.2565 and peg.2566 and peg.2567 and peg.2568 and peg.2575 and peg.2620 and peg.2621 and peg.2659 and peg.2714 and peg.2758 and peg.2799 and peg.2816 and peg.2820 and peg.2842 and peg.2988 and peg.3107 and peg.3302 and peg.3337 and peg.3350 and peg.3404 and peg.3407 and peg.3429 and peg.4420 and peg.4421 and peg.4422 and peg.4423 and peg.4425 and peg.4426 and peg.4427 and peg.4428 and peg.4596 and peg.5127 and peg.5176 and peg.5178 and peg.5185 and peg.5273 and peg.5276 and peg.5291 and peg.5451 and peg.5452 and peg.5540 and peg.5542 and peg.5543 and peg.5545 and peg.5627 and peg.5628 and peg.5629 and peg.5756) or (peg.2231 and peg.2284 and peg.2285 and peg.2426 and peg.2427 and peg.2481 and peg.2542 and peg.2543 and peg.2548 and peg.2549 and peg.2550 and peg.2551 and peg.2552 and peg.2553 and peg.2554 and peg.2555 and peg.2556 and peg.2557 and peg.2558 and peg.2559 and peg.2560 and peg.2561 and peg.2562 and peg.2563 and peg.2564 and peg.2565 and peg.2566 and peg.2567 and peg.2568 and peg.2570 and peg.2571 and peg.2572 and peg.2573 and peg.2575 and peg.2620 and peg.2621 and peg.2659 and peg.2714 and peg.2758 and peg.2799 and peg.2816 and peg.2820 and peg.2842 and peg.2988 and peg.3107 and peg.3302 and peg.3337 and peg.3350 and peg.3404 and peg.3407 and peg.3429 and peg.3973 and peg.420 and peg.4420 and peg.4421 and peg.4422 and peg.4423 and peg.4425 and peg.4426 and peg.4427 and peg.4428 and peg.4596 and peg.5127 and peg.5185 and peg.5273 and peg.5276 and peg.5291 and peg.5451 and peg.5452 and peg.5627 and peg.5628 and peg.5629 and peg.5756) or (peg.2231 and peg.2284 and peg.2285 and peg.2426 and peg.2427 and peg.2481 and peg.2542 and peg.2543 and peg.2548 and peg.2549 and peg.2550 and peg.2551 and peg.2552 and peg.2553 and peg.2554 and peg.2555 and peg.2556 and peg.2557 and peg.2558 and peg.2559 and peg.2560 and peg.2561 and peg.2562 and peg.2563 and peg.2564 and peg.2565 and peg.2566 and peg.2567 and peg.2568 and peg.2570 and peg.2571 and peg.2572 and peg.2573 and peg.2575 and peg.2620 and peg.2621 and peg.2659 and peg.2714 and peg.2758 and peg.2799 and peg.2816 and peg.2820 and peg.2842 and peg.2988 and peg.3107 and peg.3302 and peg.3337 and peg.3350 and peg.3404 and peg.3407 and peg.3429 and peg.420 and peg.4420 and peg.4421 and peg.4422 and peg.4423 and peg.4425 and peg.4426 and peg.4427 and peg.4428 and peg.4596 and peg.5127 and peg.5185 and peg.5202 and peg.5273 and peg.5276 and peg.5291 and peg.5451 and peg.5452 and peg.5627 and peg.5628 and peg.5629 and peg.5756) or (peg.2231 and peg.2284 and peg.2285 and peg.2426 and peg.2427 and peg.2481 and peg.2542 and peg.2543 and peg.2548 and peg.2549 and peg.2550 and peg.2551 and peg.2552 and peg.2553 and peg.2554 and peg.2555 and peg.2556 and peg.2557 and peg.2558 and peg.2559 and peg.2560 and peg.2561 and peg.2562 and peg.2563 and peg.2564 and peg.2565 and peg.2566 and peg.2567 and peg.2568 and peg.2570 and peg.2571 and peg.2572 and peg.2573 and peg.2575 and peg.2620 and peg.2621 and peg.2659 and peg.2714 and peg.2758 and peg.2799 and peg.2816 and peg.2820 and peg.2842 and peg.2988 and peg.3107 and peg.3302 and peg.3337 and peg.3350 and peg.3404 and peg.3407 and peg.3429 and peg.420 and peg.4420 and peg.4421 and peg.4422 and peg.4423 and peg.4425 and peg.4426 and peg.4427 and peg.4428 and peg.4596 and peg.5127 and peg.5185 and peg.5273 and peg.5276 and peg.5291 and peg.5451 and peg.5452 and peg.5540 and peg.5542 and peg.5543 and peg.5545 and peg.5627 and peg.5628 and peg.5629 and peg.5756) or (peg.2231 and peg.2284 and peg.2285 and peg.2426 and peg.2427 and peg.2481 and peg.2542 and peg.2543 and peg.2548 and peg.2549 and peg.2550 and peg.2551 and peg.2552 and peg.2553 and peg.2554 and peg.2555 and peg.2556 and peg.2557 and peg.2558 and peg.2559 and peg.2560 and peg.2561 and peg.2562 and peg.2563 and peg.2564 and peg.2565 and peg.2566 and peg.2567 and peg.2568 and peg.2575 and peg.2620 and peg.2621 and peg.2659 and peg.2714 and peg.2758 and peg.2799 and peg.2816 and peg.2820 and peg.2842 and peg.2988 and peg.3107 and peg.3302 and peg.3337 and peg.3350 and peg.3404 and peg.3407 and peg.3429 and peg.3973 and peg.420 and peg.4420 and peg.4421 and peg.4422 and peg.4423 and peg.4425 and peg.4426 and peg.4427 and peg.4428 and peg.4596 and peg.5127 and peg.5176 and peg.5178 and peg.5185 and peg.5273 and peg.5276 and peg.5291 and peg.5451 and peg.5452 and peg.5627 and peg.5628 and peg.5629 and peg.5756) or (peg.2231 and peg.2284 and peg.2285 and peg.2426 and peg.2427 and peg.2481 and peg.2542 and peg.2543 and peg.2548 and peg.2549 and peg.2550 and peg.2551 and peg.2552 and peg.2553 and peg.2554 and peg.2555 and peg.2556 and peg.2557 and peg.2558 and peg.2559 and peg.2560 and peg.2561 and peg.2562 and peg.2563 and peg.2564 and peg.2565 and peg.2566 and peg.2567 and peg.2568 and peg.2575 and peg.2620 and peg.2621 and peg.2659 and peg.2714 and peg.2758 and peg.2799 and peg.2816 and peg.2820 and peg.2842 and peg.2988 and peg.3107 and peg.3302 and peg.3337 and peg.3350 and peg.3404 and peg.3407 and peg.3429 and peg.420 and peg.4420 and peg.4421 and peg.4422 and peg.4423 and peg.4425 and peg.4426 and peg.4427 and peg.4428 and peg.4596 and peg.5127 and peg.5176 and peg.5178 and peg.5185 and peg.5202 and peg.5273 and peg.5276 and peg.5291 and peg.5451 and peg.5452 and peg.5627 and peg.5628 and peg.5629 and peg.5756) or (peg.2231 and peg.2284 and peg.2285 and peg.2426 and peg.2427 and peg.2481 and peg.2542 and peg.2543 and peg.2548 and peg.2549 and peg.2550 and peg.2551 and peg.2552 and peg.2553 and peg.2554 and peg.2555 and peg.2556 and peg.2557 and peg.2558 and peg.2559 and peg.2560 and peg.2561 and peg.2562 and peg.2563 and peg.2564 and peg.2565 and peg.2566 and peg.2567 and peg.2568 and peg.2575 and peg.2620 and peg.2621 and peg.2659 and peg.2714 and peg.2758 and peg.2799 and peg.2816 and peg.2820 and peg.2842 and peg.2988 and peg.3107 and peg.3302 and peg.3337 and peg.3350 and peg.3404 and peg.3407 and peg.3429 and peg.420 and peg.4420 and peg.4421 and peg.4422 and peg.4423 and peg.4425 and peg.4426 and peg.4427 and peg.4428 and peg.4596 and peg.5127 and peg.5176 and peg.5178 and peg.5185 and peg.5273 and peg.5276 and peg.5291 and peg.5451 and peg.5452 and peg.5540 and peg.5542 and peg.5543 and peg.5545 and peg.5627 and peg.5628 and peg.5629 and peg.5756).